Cofactor and Prosthetic Group Biosynthesis in Aerococcus christensenii CCUG28831
Subsystem of EMBL GEMs Aerococcus christensenii CCUG28831, a genome-scale metabolic model of Aerococcus christensenii CCUG28831. It holds 61 reactions and 35 genes.
The model file names no subsystems; reactions are grouped by the subsystem or pathway that their identifiers have in BiGG, VMH, KEGG or MetaCyc, so a group may be only a fragment of its pathway.

reaction | equation | compartment | EC | gene rule | PMID
4-aminobenzoate synthase | 4-amino-4-deoxychorismate -> 4-Aminobenzoate + H+ + Pyruvate | cytosol | 4.1.3.38 | WP_082632742.1 | -
Dihydropteroate synthase | 4-Aminobenzoate + 6-hydroxymethyl-dihydropterin pyrophosphate -> Dihydropteroate + Diphosphate | cytosol | 2.5.1.15 | - | -
Dihydrofolate synthase | ATP + Dihydropteroate + L-Glutamate -> ADP + 7,8-Dihydrofolate + H+ + Phosphate | cytosol | 6.3.2.17 | WP_060776960.1 | -
Dihydrofolate reductase | 7,8-Dihydrofolate + H+ + NADPH <-> NADP+ + 5,6,7,8-Tetrahydrofolate | cytosol | 1.5.1.3 | AWM71_RS07230 [WP_060777304_1] | -
S-adenosylmethione:2-demthylmenaquinole methyltransferase (menaquinone 8) | 2-Demethylmenaquinol 8 + S-Adenosyl-L-methionine -> S-Adenosyl-L-homocysteine + H+ + Menaquinol 8 | cytosol | 2.1.1.163 | mnmM [WP_060776908_1] | -
L-aspartate oxidase | L-Aspartate + Fumarate -> H+ + Iminoaspartate + Succinate | cytosol | 1.5.99 | - | -
Quinolinate synthase | Dihydroxyacetone phosphate + Iminoaspartate -> 2 H2O + Phosphate + Quinolinate | cytosol | 2.5.1.72 | - | -
Nicotinate-nucleotide diphosphorylase (carboxylating) | 2 H+ + 5-Phospho-alpha-D-ribose 1-diphosphate + Quinolinate -> CO2 + Nicotinate D-ribonucleotide + Diphosphate | cytosol | 2.4.2.19 | nadC [WP_060776180_1] or nadC [WP_060777403_1] | -
Biotin synthase | Dethiobiotin + 2 Sulfur <-> Biotin + Hydrogen sulfide | cytosol | 2.8.1.6 | - | -
FAD reductase | FAD + H+ + NADH -> FADH2 + NAD+ | cytosol | 1.5.1.45 | thiM [WP_060777129_1] | -
Fe(III) reduction | FADH2 + 2 Fe3+ -> FAD + 2 Fe2+ + 2 H+ | cytosol | - | - | -
ISC [2Fe-2S] Synthesis II | FADH2 + 2 Fe2+ + 2 IscS with bound sulfur + IscU with bound [2Fe-2S] cluster -> FAD + 6 H+ + 2 IscS sulfur acceptor protein + IscU with two bound [2Fe-2S] clusters | cytosol | - | (AWM71_RS00740 [WP_060776218_1] and sufU [WP_060776627_1]) or (sufU [WP_060776627_1] and AWM71_RS06885 [WP_060777258_1]) | -
ISC Cysteine desulfuration | L-Cysteine + IscS sulfur acceptor protein -> L-Alanine + IscS with bound sulfur | cytosol | - | AWM71_RS00740 [WP_060776218_1] or AWM71_RS06885 [WP_060777258_1] | -
Alanine transaminase | L-Alanine + Pyridoxal 5'-phosphate -> Pyridoxamine 5'-phosphate + Pyruvate | cytosol | - | glyA [WP_060777370_1] | -
Pyridoxamine 5'-phosphate oxidase | H2O + O2 + Pyridoxamine 5'-phosphate -> Hydrogen peroxide + Ammonium + Pyridoxal 5'-phosphate | cytosol | 1.4.3.5 | - | -
D-alanine transaminase | D-Alanine + Pyridoxal 5'-phosphate -> Pyridoxamine 5'-phosphate + Pyruvate | cytosol | - | glyA [WP_060777370_1] | -
Pyridoxal 5-phosphate phosphatase | H2O + Pyridoxal 5'-phosphate -> Phosphate + Pyridoxal | cytosol | 3.1.3.74 | AWM71_RS01535 [WP_060776340_1] or AWM71_RS06160 [WP_060777134_1] | -
Pyridoxal kinase | ATP + Pyridoxal -> ADP + H+ + Pyridoxal 5'-phosphate | cytosol | 2.7.1.35 | - | -
ISC [2Fe-2S] regeneration | [2Fe-1S] desulfurated iron-sulfur cluster + IscS with bound sulfur + IscU scaffold protein -> 4 H+ + IscS sulfur acceptor protein + IscU with bound [2Fe-2S] cluster | cytosol | - | (AWM71_RS00740 [WP_060776218_1] and sufU [WP_060776627_1]) or (sufU [WP_060776627_1] and AWM71_RS06885 [WP_060777258_1]) | -
ISC [4Fe-4S] Reduction | FADH2 + 2 H+ + IscU with two bound [2Fe-2S] clusters -> FAD + IscU with bound [4Fe-4S] cluster | cytosol | - | sufU [WP_060776627_1] or (AWM71_RS00740 [WP_060776218_1] and sufU [WP_060776627_1]) or (sufU [WP_060776627_1] and AWM71_RS06885 [WP_060777258_1]) | -
ISC [4Fe-4S] Transfer | 4 H+ + IscU with bound [4Fe-4S] cluster -> [4Fe-4S] iron-sulfur cluster + IscU scaffold protein | cytosol | - | (AWM71_RS00740 [WP_060776218_1] and sufU [WP_060776627_1]) or (sufU [WP_060776627_1] and AWM71_RS06885 [WP_060777258_1]) | -
Lipoate synthase | [4Fe-4S] iron-sulfur cluster + 2 S-Adenosyl-L-methionine + H+ + NAD+ + Octanoate (protein bound) -> [2Fe-2S] iron-sulfur cluster + 2 5'-Deoxyadenosine + 2 Fe2+ + Lipoate (protein bound) + 2 L-Methionine + NADH | cytosol | - | - | -
Biotin synthase | [2Fe-2S] iron-sulfur cluster + S-Adenosyl-L-methionine + Dethiobiotin -> [2Fe-1S] desulfurated iron-sulfur cluster + Biotin + 5'-Deoxyadenosine + H+ + L-Methionine | cytosol | - | - | -
5'-deoxyadenosine nuclosidase | 5'-Deoxyadenosine + H2O -> 5'-deoxyribose + Adenine | cytosol | - | - | -
Glutathione oxidoreductase | Oxidized glutathione + H+ + NADPH <-> 2 Reduced glutathione + NADP+ | cytosol | 1.8.1.7 | - | -
GTP cyclohydrolase I | GTP + H2O -> 2-Amino-4-hydroxy-6-(erythro-1,2,3-trihydroxypropyl)dihydropteridine triphosphate + Formate + H+ | cytosol | 3.5.4.16 | - | -
Dihydroneopterin triphosphate pyrophosphatase | 2-Amino-4-hydroxy-6-(erythro-1,2,3-trihydroxypropyl)dihydropteridine triphosphate + H2O -> Dihydroneopterin monophosphate + H+ + Diphosphate | cytosol | 3.6.1.67 | AWM71_RS01935 [WP_060776410_1] or recQ [WP_060777291_1] | -
Dihydroneopterin monophosphate dephosphorylase | Dihydroneopterin monophosphate + H2O -> Dihydroneopterin + Phosphate | cytosol | 3.6.1.- | recQ [WP_060777291_1] | -
Dihydroneopterin aldolase reversible | Dihydroneopterin <-> 6-hydroxymethyl dihydropterin + Glycolaldehyde | cytosol | 4.1.2.25 | fsa [WP_060776601_1] | -
6-hydroxymethyl-dihydropterin pyrophosphokinase | 6-hydroxymethyl dihydropterin + ATP -> 6-hydroxymethyl-dihydropterin pyrophosphate + AMP + H+ | cytosol | 2.7.6.3 | - | -
GTP diphosphokinase | ATP + GTP -> AMP + Guanosine 3'-diphosphate 5'-triphosphate + H+ | cytosol | 2.7.6.5 | AWM71_RS00090 [WP_060776104_1] | -
Guanosine 3'-diphosphate 5'-triphosphate 3'-diphosphatase | Guanosine 3'-diphosphate 5'-triphosphate + H2O -> GTP + Diphosphate | cytosol | 3.1.7.2 | - | -
Hydroxyethylthiazole kinase | 4-Methyl-5-(2-hydroxyethyl)-thiazole + ATP -> 4-Methyl-5-(2-phosphoethyl)-thiazole + ADP + H+ | cytosol | 2.7.1.50 | thiM [WP_060776734_1] or thiM [WP_060777129_1] | -
Thiamine-phosphate diphosphorylase | 2-Methyl-4-amino-5-hydroxymethylpyrimidine diphosphate + 4-Methyl-5-(2-phosphoethyl)-thiazole + H+ -> Diphosphate + Thiamin monophosphate | cytosol | 2.5.1.3 | WP_060777124.1 | -
Thiamine-phosphate kinase | ATP + Thiamin monophosphate -> ADP + Thiamine diphosphate | cytosol | 2.7.4.16 | thiI [WP_060776217_1] | -
Hydroxymethylpyrimidine kinase (ATP) | 4-Amino-5-hydroxymethyl-2-methylpyrimidine + ATP -> 4-Amino-2-methyl-5-phosphomethylpyrimidine + ADP + H+ | cytosol | 2.7.1.49 | - | -
Phosphomethylpyrimidine kinase | 4-Amino-2-methyl-5-phosphomethylpyrimidine + ATP -> 2-Methyl-4-amino-5-hydroxymethylpyrimidine diphosphate + ADP | cytosol | 2.7.4.7 | - | -
2-Methyl-4-amino-5-hydroxymethylpyrimidine diphosphatase | 2-Methyl-4-amino-5-hydroxymethylpyrimidine diphosphate + H2O -> 4-Amino-2-methyl-5-phosphomethylpyrimidine + H+ + Phosphate | cytosol | - | AWM71_RS03645 [WP_060776700_1] | -
Isopentenyl-diphosphate D-isomerase | Isopentenyl diphosphate <-> Dimethylallyl diphosphate | cytosol | 5.3.3.2 | fni [WP_082632719_1] | -
Dimethylallyltranstransferase | Dimethylallyl diphosphate + Isopentenyl diphosphate -> Geranyl diphosphate + Diphosphate | cytosol | 2.5.1.1 | AWM71_RS00270 [WP_060776135_1] | -
Geranyltranstransferase | Geranyl diphosphate + Isopentenyl diphosphate -> Farnesyl diphosphate + Diphosphate | cytosol | 2.5.1.10 | AWM71_RS00270 [WP_060776135_1] | -
Octaprenyl pyrophosphate synthase | Farnesyl diphosphate + 5 Isopentenyl diphosphate -> All-trans-Octaprenyl diphosphate + 5 Diphosphate | cytosol | 2.5.1.90 | - | -
1,4-dihydroxy-2-naphthoate octaprenyltransferase | 1,4-Dihydroxy-2-naphthoate + All-trans-Octaprenyl diphosphate -> 2-Demethylmenaquinone 8 + CO2 + H+ + Diphosphate | cytosol | - | AWM71_RS02675 [WP_060776546_1] | -
Undecaprenyl diphosphate synthase | Farnesyl diphosphate + 8 Isopentenyl diphosphate -> 8 Diphosphate + Undecaprenyl diphosphate | cytosol | 2.5.1, 2.5.1.31, 2.5.1. | - | -
NAD diphosphatase | H2O + NAD+ -> AMP + 2 H+ + NMN | cytosol | 3.6.1.9 | ligA [WP_060777443_1] | -
Nicotinamide-nucleotide adenylyltransferase | ATP + H+ + NMN -> NAD+ + Diphosphate | cytosol | 2.7.7.18 | WP_082632723.1 | -
NAD kinase | ATP + NAD+ -> ADP + H+ + NADP+ | cytosol | 2.7.1.23 | AWM71_RS05615 [WP_060777035_1] | -
NADP phosphatase | H2O + NADP+ -> NAD+ + Phosphate | cytosol | 3.1.3.- | - | -
NAD synthase (nh3) | ATP + Deamino-NAD+ + Ammonium -> AMP + H+ + NAD+ + Diphosphate | cytosol | 6.3.1.5 | nadE [WP_060776762_1] | -
Naphthoate synthase | O-Succinylbenzoyl-CoA -> CoA + 1,4-Dihydroxy-2-naphthoate | cytosol | 4.1.3.36 | - | -
Octanoate non-lipoylated apo domain ligase | ATP + H+ + Octanoate (n-C8:0) -> AMP + Octanoate (protein bound) + Diphosphate | cytosol | - | AWM71_RS02320 [WP_060776483_1] | -
Pantothenate kinase | ATP + (R)-Pantothenate -> D-4'-Phosphopantothenate + ADP + H+ | cytosol | 2.7.1.33 | coaA [WP_060777118_1] | -
Phosphopantothenate-cysteine ligase | D-4'-Phosphopantothenate + CTP + L-Cysteine -> N-((R)-4-Phosphopantothenoyl)-L-cysteine + CMP + H+ + Diphosphate | cytosol | 6.3.2.5 | coaBC [WP_082632688_1] | -
Phosphopantothenoylcysteine decarboxylase | N-((R)-4-Phosphopantothenoyl)-L-cysteine + H+ -> CO2 + Pantetheine 4'-phosphate | cytosol | 4.1.1.36 | coaBC [WP_082632688_1] | -
Pantetheine-phosphate adenylyltransferase | ATP + H+ + Pantetheine 4'-phosphate -> Dephospho-CoA + Diphosphate | cytosol | 2.7.7.3 | coaD [WP_060776414_1] | -
Dephospho-CoA kinase | ATP + Dephospho-CoA -> ADP + CoA + H+ | cytosol | 2.7.1.24 | coaE [WP_060776911_1] | -
Riboflavin kinase | ATP + Riboflavin -> ADP + FMN + H+ | cytosol | 2.7.1.26 | AWM71_RS06105 [WP_060777123_1] or ribF [WP_060777293_1] | -
FMN adenylyltransferase | ATP + FMN + H+ -> FAD + Diphosphate | cytosol | 2.7.7.2 | ribF [WP_060777293_1] | -
FMN reductase | FMN + H+ + NADH -> Reduced FMN + NAD+ | cytosol | 1.5.1.42 | AWM71_RS04775 [WP_060776891_1] | -
4-Hydroxy-L-threonine kinase | 4-Hydroxy-L-threonine + ATP -> ADP + H+ + O-Phospho-4-hydroxy-L-threonine | cytosol | 2.7.1 | - | -
4-Hydroxy-L-threonine synthase | H2O + O-Phospho-4-hydroxy-L-threonine -> 4-Hydroxy-L-threonine + Phosphate | cytosol | 4.2.3.1 | WP_082632687.1 | -